Pentose phosphate pathway in Acutalibacter muris KB18
Subsystem of EMBL GEMs Acutalibacter muris KB18, a genome-scale metabolic model of Acutalibacter muris KB18. It holds 9 reactions and 10 genes.
The model file names no subsystems; reactions are grouped by the subsystem or pathway that their identifiers have in BiGG, VMH, KEGG or MetaCyc, so a group may be only a fragment of its pathway.

- 2-Dehydro-3-deoxy-D-gluconate 6-phosphate -> Glyceraldehyde 3-phosphate + Pyruvate in the cytosol. 2-dehydro-3-deoxy-phosphogluconate aldolase (EC 4.1.2.55), encoded by WP_066536304.1.
- Alpha-D-Ribose 5-phosphate + D-Xylulose 5-phosphate <-> Glyceraldehyde 3-phosphate + Sedoheptulose 7-phosphate in the cytosol. Transketolase (EC 2.2.1.1), encoded by (WP_066535835.1 and WP_066541669.1) or (WP_066540708.1 and WP_066540710.1).
- D-Erythrose 4-phosphate + D-Xylulose 5-phosphate <-> D-Fructose 6-phosphate + Glyceraldehyde 3-phosphate in the cytosol. Transketolase (EC 2.2.1.1), encoded by (WP_066535835.1 and WP_066541669.1) or (WP_066540708.1 and WP_066540710.1).
- ATP + Sedoheptulose 7-phosphate -> ADP + H+ + Sedoheptulose 1,7-bisphosphate in the cytosol. Phosphofructokinase (s7p) (EC 2.7.1.11), encoded by WP_066541423.1.
- Sedoheptulose 1,7-bisphosphate <-> Dihydroxyacetone phosphate + D-Erythrose 4-phosphate in the cytosol. Sedoheptulose 1,7-bisphosphate D-glyceraldehyde-3-phosphate-lyase (EC 4.1.2.13), encoded by WP_066534672.1.
- D-Glucose 6-phosphate <-> Beta D glucose 6 phosphate in the cytosol. Glucose 6 phosphate isomerase (EC 5.3.1.9), encoded by WP_066535316.1.
- 6-Phospho-D-gluconate + NADP+ -> CO2 + NADPH + D-Ribulose 5-phosphate in the cytosol. Phosphogluconate dehydrogenase (EC 1.1.1.44), no gene assigned.
- D-Ribulose 5-phosphate <-> D-Xylulose 5-phosphate in the cytosol. Ribulose 5-phosphate 3-epimerase (EC 5.1.3.1), encoded by WP_066537414.1.
- Alpha-D-Ribose 5-phosphate <-> D-Ribulose 5-phosphate in the cytosol. Ribose-5-phosphate isomerase (EC 5.3.1.6), encoded by WP_066541120.1.

Genes: WP_066536304.1, WP_066534672.1, WP_066535316.1, WP_066541423.1, WP_066537414.1, WP_066541120.1, WP_066535835.1, WP_066541669.1, WP_066540708.1, WP_066540710.1